Model Exported from COBRA Toolbox (hongzhonglu/yeast_GEM_multi_omics_analysis): Terpenoid backbone biosynthesis
Organism: Saccharomyces cerevisiae S288C
13 reactions and 9 genes.

reaction | equation | compartment | EC | gene rule | PMID
hydroxymethylglutaryl CoA synthase | acetoacetyl-CoA + acetyl-CoA + H2O -> 3-hydroxy-3-methylglutaryl-CoA + CoA + H+ | cytoplasm | - | ERG13 | -
hydroxymethylglutaryl CoA reductase | 3-hydroxy-3-methylglutaryl-CoA + 2 H+ + 2 NADPH -> (R)-mevalonate + CoA + 2 NADP(+) | cytoplasm | - | HMG2 or HMG1 | -
mevalonate kinase (atp) | (R)-mevalonate + ATP -> (R)-5-phosphomevalonic acid + ADP + H+ | cytoplasm | - | ERG12 | -
phosphomevalonate kinase | (R)-5-phosphomevalonic acid + ATP -> (R)-5-diphosphomevalonic acid + ADP | cytoplasm | - | ERG8 | -
mevalonate pyrophoshate decarboxylase | (R)-5-diphosphomevalonic acid + ATP -> ADP + CO2 + isopentenyl diphosphate + phosphate | cytoplasm | - | MVD1 | -
dimethylallyltranstransferase | isopentenyl diphosphate + prenyl diphosphate(3-) -> diphosphate + geranyl diphosphate | cytoplasm | - | ERG20 | -
geranyltranstransferase | geranyl diphosphate + isopentenyl diphosphate -> farnesyl diphosphate + diphosphate | cytoplasm | - | ERG20 | -
isopentenyl-diphosphate D-isomerase | isopentenyl diphosphate <-> prenyl diphosphate(3-) | cytoplasm | - | IDI1 | -
mevalonate kinase (ctp) | (R)-mevalonate + CTP -> (R)-5-phosphomevalonic acid + CDP + H+ | cytoplasm | - | ERG12 | -
mevalonate kinase (gtp) | (R)-mevalonate + GTP -> (R)-5-phosphomevalonic acid + GDP + H+ | cytoplasm | - | ERG12 | -
mevalonate kinase (UTP) | (R)-mevalonate + UTP -> (R)-5-phosphomevalonic acid + H+ + UDP | cytoplasm | - | ERG12 | -
hydroxymethylglutaryl CoA synthase | acetoacetyl-CoA + acetyl-CoA + H2O -> 3-hydroxy-3-methylglutaryl-CoA + CoA + H+ | cytoplasm | - | ERG13 | -
trans-pentaprenyltranstransferase | isopentenyl diphosphate + pentaprenyl diphosphate -> diphosphate + hexaprenyl diphosphate | cytoplasm | - | COQ1 | -